AGORA2 Salmonella enterica subsp enterica serovar Paratyphi C strain: Miscellaneous
Organism: Salmonella enterica subsp enterica serovar Paratyphi C strain
17 reactions and 30 genes.

reaction | equation | compartment | EC | gene rule | PMID
ADP:alpha-D-aldose-1-phosphate adenylyltransferase | ADP + beta-L-Aldose 1-phosphate <-> ADP-aldose + hydrogenphosphate | cytosol | - | WP_001092261.1 | -
Amide hydrolase | Amide + Water <-> R total + Ammonium | cytosol | - | SPC_RS21055 or WP_000800208.1 | -
cyclic 2,3-diphosphoglycerate synthase | 2,3-bisphosphonato-D-glycerate(5-) + ATP + proton <-> ADP + Cyclic 2,3-bisphospho-D-glycerate + hydrogenphosphate | cytosol | - | SPC_RS14830 or WP_001219244.1 | -
D-Glyceraldehyde 3-phosphate phosphatase | L-arginine + Glyceraldehyde 3-phosphate <-> proton + L-N2-(2-Carboxyethyl)arginine + hydrogenphosphate | cytosol | - | SPC_RS16770 or WP_000357288.1 | -
Carboxylic Acid Dissociation | Carbon dioxide + Water <-> proton + Bicarbonate | cytosol | 4.2.1.1 | (SPC_RS00875 or WP_001541566.1 or SPC_RS23905) or WP_000651589.1 | -
Peptidylproline Cis-Trans-Isomerase | Peptidylproline-(Omega=0) <-> Peptidylproline-(Omega=180) | cytosol | 5.2.1.8 | WP_000861341.1 or WP_000969433.1 | -
Aminoacyl-tRNA Aminoacylhydrolase | N-Substituted-Aminoacyl-tRNA + Water -> N-Substituted-Amino-Acid + tRNA | cytosol | 3.1.1.29 | SPC_RS20240 | -
S-Adenosyl-L-Methionine:2- (3-Carboxy-3-Aminopropyl)-L-Histidine Methyltransferase | Peptide-2-[3-Carboxy-3-(Methylammonio)Propyl]-L-Histidine + S-Adenosyl-L-homocysteine + proton <-> Peptide-2-(3-Carboxy-3-Aminopropyl)-L-Histidine + S-Adenosyl-L-methionine | cytosol | 2.1.1.98 | WP_000068733.1 | -
2-Oxo-acid carboxy-lyase | 2-Oxocarboxylate + proton <-> Aldehyde + Carbon dioxide | cytosol | - | SPC_RS06205 | -
primary_alcohol:NAD+ oxidoreductase | Primary alcohol + Nicotinamide adenine dinucleotide <-> Aldehyde + proton + Nicotinamide adenine dinucleotide - reduced | cytosol | - | WP_000645183.1 or SPC_RS23015 or SPC_RS09875 or WP_000152565.1 or SPC_RS10810 | -
alcohol:NAD+ oxidoreductase | 2-Hydroxymethylnaphthalene + Nicotinamide adenine dinucleotide <-> 2-Naphthaldehyde + proton + Nicotinamide adenine dinucleotide - reduced | cytosol | - | WP_000152565.1 or SPC_RS10810 or SPC_RS09875 or SPC_RS23015 or WP_000645183.1 | -
alcohol:NAD+ oxidoreductase | 1-Hydroxymethylnaphthalene + Nicotinamide adenine dinucleotide <-> 1-Naphthaldehyde + proton + Nicotinamide adenine dinucleotide - reduced | cytosol | - | SPC_RS09875 or SPC_RS10810 or WP_000152565.1 or WP_000645183.1 or SPC_RS23015 | -
Orthophosphoric-monoester phosphohydrolase (alkaline optimum) | Water + Phosphate monoester <-> proton + alcohol + hydrogenphosphate | cytosol | - | WP_000985570.1 or WP_000217902.1 | -
NAD+:peptide-diphthamide N-(ADP-D-ribosyl)transferase | Nicotinamide adenine dinucleotide + Peptide diphthamide <-> proton + Nicotinamide + Peptide N-(ADP-D-ribosyl)diphthamide | cytosol | - | WP_000477844.1 or SPC_RS23450 | -
[Acetyl-CoA carboxylase] phosphate phosphohydrolase | [Acetyl-CoA carboxylase] phosphate + Water <-> [Acetyl-CoA carboxylase] + proton + hydrogenphosphate | cytosol | - | WP_000482227.1 | -
Peroxidase (Multiple Substrates) | Hydrogen peroxide + methanol -> formaldehyde + 2 Water | cytosol | 1.11.1.21, 1.11.1.6, 1.11.1.7 | (SPC_RS20990 or WP_000019106.1 or SPC_RS12020) or (WP_000244731.1 or SPC_RS20990) | -
Secondary_alcohol:NAD+ oxidoreductase | Secondary alcohol + Nicotinamide adenine dinucleotide <-> proton + Ketone + Nicotinamide adenine dinucleotide - reduced | cytosol | - | SPC_RS09875 or WP_000152565.1 or SPC_RS10810 or SPC_RS23015 or WP_000645183.1 | -